AGORA 1.03 Erysipelotrichaceae bacterium 5_2_54FAA: Vitamin B2 metabolism
Organism: Erysipelotrichaceae bacterium 5_2_54FAA
4 reactions and 3 genes.

1. GTP diphosphokinase, EC 2.7.6.5
   ATP + GTP → AMP + Guanosine 3-diphosphate 5-triphosphate + proton  (cytosol)
   Genes: 552396.3.peg.1034

2. 5-Nucleotidase (dTMP), EC 3.1.3.35, 3.1.3.5, 3.1.3.89
   Water + NMN → hydrogenphosphate + N-Ribosylnicotinamide  (cytosol)
   Genes: 552396.3.peg.897

3. Riboflavin Kinase, EC 2.7.1.26
   ATP + Riboflavin → ADP + FMN + proton  (cytosol)
   Genes: 552396.3.peg.893

4. FMN Adenylyltransferase, EC 2.7.7.2
   ATP + FMN + proton → Flavin adenine dinucleotide oxidized + Diphosphate  (cytosol)
   Genes: 552396.3.peg.893